Pathway: Steroid degradation - Serratia sp. JSRIV001
KEGG pathway serv00984
Organism: Serratia sp. JSRIV001 (Prokaryotes > Bacteria > Enterobacteria > Serratia)
Genes are placed on KEGG's reference pathway by orthology. The organism may not use every step.
Only part of this genome's gene assignments is listed here.
Class: Metabolism > Xenobiotics biodegradation and metabolism

## Reactions
- 3-[(3aS,4S,5R,7aS)-5-Hydroxy-7a-methyl-1-oxooctahydro-1H-inden-4-yl]-3-oxopropanoyl-CoA => Acetyl-CoA + (3aS,4S,5R,7aS)-5-Hydroxy-7a-methyl-1-oxooctahydro-1H-indene-4-carboxyl-CoA. 3-[(3aS,4S,5R,7aS)-5-Hydroxy-7a-methyl-1-oxooctahydro-1H-inden-4-yl]-3-oxopropanoyl-CoA + CoA <=> (3aS,4S,5R,7aS)-5-Hydroxy-7a-methyl-1-oxooctahydro-1H-indene-4-carboxyl-CoA + Acetyl-CoA (R13479, EC 2.3.1.16). Catalysed by acetyl-CoA acyltransferase: fadA (KGP17_01335), fadI (KGP17_18710).
- 9-Carboxy-6-methyl-3,7-dioxononanoyl-CoA => Acetyl-CoA + 7-Carboxy-4-methyl-5-oxoheptanoyl-CoA. 9-Carboxy-6-methyl-3,7-dioxononanoyl-CoA + CoA <=> 7-Carboxy-4-methyl-5-oxoheptanoyl-CoA + Acetyl-CoA (R13483, EC 2.3.1.16). Catalysed by acetyl-CoA acyltransferase: fadA, fadI.
- 3,24-Dioxocholest-4-en-26-oyl-CoA => Propanoyl-CoA + 3-Oxochol-4-en-24-oyl-CoA. 3,24-Dioxocholest-4-en-26-oyl-CoA + CoA <=> 3-Oxochol-4-en-24-oyl-CoA + Propanoyl-CoA (R13467, EC 2.3.1.16). Catalysed by acetyl-CoA acyltransferase: fadA, fadI.
- 3,22-Dioxochol-4-en-24-oyl-CoA => Acetyl-CoA + 3-Oxopregnene-20-carboxyl-CoA. 3,22-Dioxochol-4-en-24-oyl-CoA + CoA <=> 3-Oxopregnene-20-carboxyl-CoA + Acetyl-CoA (R13471, EC 2.3.1.16). Catalysed by acetyl-CoA acyltransferase: fadA, fadI.
